fatty acid beta-oxidation II (peroxisome) in Fusobacterium hwasookii ChDC F174
Subsystem of 1307442.5 (emmamglass/PATHGENN), a genome-scale metabolic model of Fusobacterium hwasookii ChDC F174. It holds 3 reactions and 3 genes.
The model file names no subsystems; reactions are grouped by the subsystem or pathway that their identifiers have in BiGG, VMH, KEGG or MetaCyc, so a group may be only a fragment of its pathway.
The model names genes by KEGG entries, such as fnu:FN1424. These are probably homologs, not this organism's own genes.

1. Acyl-Coa Oxidase (rxn35693_c), EC 1.3.3.6
   Hexanoyl-CoA + O2 -> H2O2 + (2E)-Hexenoyl-CoA  (cytosol)
   Genes: fnu:FN1424 or fhw:RN87_07185 or psyt:DSAG12_01122

2. Acyl-Coa Oxidase (rxn35692_c), EC 1.3.3.6
   Myristoyl-CoA + O2 -> (2E)-Tetradecenoyl-CoA + H2O2  (cytosol)
   Genes: psyt:DSAG12_01122

3. Acyl-Coa Oxidase (rxn35691_c), EC 1.3.3.6
   O2 + Palmitoyl-CoA -> (2E)-Hexadecenoyl-CoA + H2O2  (cytosol)
   Genes: psyt:DSAG12_01122

Genes: fnu:FN1424, fhw:RN87_07185, psyt:DSAG12_01122